Pentose and glucuronate interconversions in Bacillus amyloliquefaciens XH7
Subsystem of Path2Models BMID000000140388, a genome-scale metabolic model of Bacillus amyloliquefaciens XH7. It holds 13 reactions and 13 genes.
The model assigns no subsystems; reactions are grouped by the KEGG pathway of their KEGG reaction, so a group may be only a fragment of its pathway. Arrows are two-way because the pipeline did not curate directions.

1. D-Ribulose-5-phosphate 3-epimerase, EC 5.1.3.1
   D-xylulose 5-phosphate(2-) ⇌ D-ribulose 5-phosphate(2-)  (intracellular)
   Genes: BAXH7_01882
   KEGG R01529

2. ATP:D-ribulose 5-phosphotransferase, EC 2.7.1.16, 2.7.1.47
   H(+) + D-ribulose 5-phosphate(2-) + ADP ⇌ ATP + D-Ribulose  (intracellular)
   Genes: BAXH7_02897
   KEGG R01526

3. L-Arabinose aldose-ketose-isomerase, EC 5.3.1.4
   L-arabinopyranose ⇌ L-Ribulose  (intracellular)
   Genes: BAXH7_02898
   KEGG R01761

4. ATP:L-ribulose 5-phosphotransferase, EC 2.7.1.16
   H(+) + ADP + L-ribulose 5-phosphate(2-) ⇌ L-Ribulose + ATP  (intracellular)
   Genes: BAXH7_02897
   KEGG R02439

5. L-ribulose-5-phosphate 4-epimerase, EC 5.1.3.4
   D-xylulose 5-phosphate(2-) ⇌ L-ribulose 5-phosphate(2-)  (intracellular)
   Genes: BAXH7_02896
   KEGG R05850

6. ATP:D-xylulose 5-phosphotransferase, EC 2.7.1.17
   H(+) + D-xylulose 5-phosphate(2-) + ADP ⇌ ATP + D-Xylulose  (intracellular)
   Genes: BAXH7_01699
   KEGG R01639

7. D-xylose aldose-ketose-isomerase, EC 5.3.1.5
   D-xylose ⇌ D-Xylulose  (intracellular)
   Genes: BAXH7_01700
   KEGG R01432

8. UTP:alpha-D-glucose-1-phosphate uridylyltransferase, EC 2.7.7.9
   H(+) + diphosphate(3-) + UDP-D-glucose(2-) ⇌ H(+) + UTP (3-) + alpha-D-glucose 1-phosphate(2-)  (intracellular)
   Genes: BAXH7_01604 or BAXH7_03692
   KEGG R00289

9. UDP-glucose:NAD+ 6-oxidoreductase, EC 1.1.1.22
   H2O + UDP-D-glucose(2-) + 2 NAD(+) ⇌ 3 H(+) + 2 NADH(2-) + UDP-alpha-D-glucuronate(3-)  (intracellular)
   Genes: BAXH7_03682 or BAXH7_03757
   KEGG R00286

10. D-glucuronate aldose-ketose-isomerase, EC 5.3.1.12
   D-glucopyranuronate ⇌ D-fructuronate  (intracellular)
   Genes: BAXH7_02249
   KEGG R01482

11. D-altronate hydro-lyase (2-dehydro-3-deoxy-D-gluconate-forming), EC 4.2.1.7
   H2O + 2-dehydro-3-deoxy-D-gluconate ⇌ D-altronate  (intracellular)
   Genes: BAXH7_02246
   KEGG R01540

12. D-Galacturonate aldose-ketose-isomerase, EC 5.3.1.12
   D-Tagaturonate ⇌ alpha-D-galacturonate  (intracellular)
   Genes: BAXH7_02249
   KEGG R01983

13. (1->4)-alpha-D-galacturonan reducing-end-disaccharide-lyase, EC 4.2.2.2, 4.2.2.9
   4-(4-deoxy-alpha-D-gluc-4-enuronosyl)-D-galacturonate + Pectate ⇌ Pectate  (intracellular)
   Genes: BAXH7_00714
   KEGG R02361